One subsystem of Lactobacillus paracasei strain DPC2071 (Tjmoutinho/Lactobacillus), a genome-scale metabolic model of Lacticaseibacillus paracasei: 3 reactions and 2 genes.
The model file names no subsystems; reactions are grouped by the subsystem or pathway that their identifiers have in BiGG, VMH, KEGG or MetaCyc, so a group may be only a fragment of its pathway.

1. rxn03366, EC 1.2.1.-
   H2O + NADP + 5-(2'-Formylethyl)-4,6-dihydroxypicolinate ⇌ NADPH + 2 H+ + 5-(2'-Carboxyethyl)-4,6-dihydroxypicolinate  (cytosol)
   Genes: 1597__SBML_DOTrSBML_DOT__peg_._77

2. rxn03365, EC 1.2.1.-
   H2O + NAD + 5-(2'-Formylethyl)-4,6-dihydroxypicolinate ⇌ NADH + 2 H+ + 5-(2'-Carboxyethyl)-4,6-dihydroxypicolinate  (cytosol)
   Genes: 1597__SBML_DOTrSBML_DOT__peg_._77

3. 2-oxoadipate dehydrogenase complex, EC 1.2.4.2, 1.8.1.4, 2.3.1.61
   NAD + CoA + H+ + 2-Oxoadipate ⇌ NADH + CO2 + Glutaryl-CoA  (cytosol)
   Genes: 1597__SBML_DOTrSBML_DOT__peg_._355

Subsystem: Tryptophan metabolism